One subsystem of AUG15_reduced_model_CF_ZeLa_P2_Bio148 (LewisLabUCSD/iCHO3K), a genome-scale metabolic model of an organism or community that the file does not name: 7 reactions and 17 genes.

- h2o + NAD+ + 4-aminobutanal → 2 H+ + NADH + 4-aminobutanoate in the mitochondrion. Aminobutyraldehyde dehydrogenase (mitochondrial) (EC 1.2.1.-, 1.2.1.19, 1.2.1.3), encoded by Aldh2.
- h2o + NAD+ + beta-aminopropion aldehyde → 2 H+ + NADH + beta-alanine in the cytosol. beta-Aminopropion aldehyde:NAD+ oxidoreductase, encoded by LOC100757658 or Aldh7a1 or Aldh9a1 or Aldh1b1 or Aldh1a2 or LOC100761706.
- atp c10h12n5o13p3 + beta-alanine + l-histidine → H+ + phosphate + adp c10h12n5o10p2 + l-carnosine in the cytosol. carnosine synthase, encoded by Carns1.
- h2o + l-carnosine → beta-alanine + l-histidine in the cytosol. Nalpha-(beta-alanyl)-L-histidine hydrolase IR, encoded by Cndp1 or Cndp2.
- h2o + acryloyl-coa(4-) → 3-hydroxypropionyl-coa in the mitochondrion. Propenoyl-CoA hydrolase (m) (EC 4.2.1.116, 4.2.1.17), encoded by Echs1 or (Hadha and Hadhb) or Auh or Ehhadh.
- h2o + 3-hydroxypropionyl-coa → CoA + H+ + 3-hydroxypropanoate in the mitochondrion. 3-hydroxyisobutyryl-Coenzyme A hydrolase (mitochondrial) (EC 3.1.2.4), encoded by Hibch.
- h2o + o2 + spermidine → hydrogen peroxide + 4-aminobutanal + 1 3 diaminopropane c3h12n2 in the cytosol. Spermidine:(acceptor) oxidoreductase, encoded by Smox.

Subsystem: BETA-ALANINE METABOLISM